Cell wall biosynthesis in Escherichia coli KTE227
Subsystem of AGORA2 Escherichia coli KTE227, a genome-scale metabolic model of Escherichia coli KTE227, version 2.01. It holds 39 reactions and 38 genes.

reaction | equation | compartment | EC | gene rule | PMID
CDPEAS: R07384 | CMP + 2 H+ + Plasmenylethanolamine <=> 1-Alkenyl-2-acylglycerol + CDP-ethanolamine(1-) | cytosol | - | A17S_RS18130 or WP_000964131.1 | -
ETHAAL: Ethanolamine ammonia-lyase | Ethanolamine => Acetaldehyde + Ammonium | cytosol | 4.3.1.7 | A17S_RS07025 or (A17S_RS07030 or WP_000372316.1) or (WP_000423737.1 or A17S_RS13395) | -
ETHAP: Ethanolamine phosphorylase | Ethanolamine + phosphate => (2-Aminoethyl)phosphonate + Hydrogen peroxide | cytosol | 4.99.1.- | A17S_RS01670 | -
G1PACT: glucosamine-1-phosphate N-acetyltransferase | Acetyl-CoA + D-Glucosamine 1-phosphate => N-Acetyl-D-glucosamine 1-phosphate + CoA + H+ | cytosol | 2.3.1.157 | 1181773.3.249_5_4.peg | -
GLNSP1: glutamine synthetase (uaaAgld) | ATP + Ammonium + Undecaprenyl-diphospho-N-acetylmuramoyl-(N-acetylglucosamine)-L-alanyl-D-glutamyl-L-lysyl-D-alanyl-D-alanine => ADP + H+ + phosphate + Undecaprenyl-diphospho-N-acetylmuramoyl-(N-acetylglucosamine)-L-alanyl-D-glutaminyl-L-lysyl-D-alanyl-D-alanine | cytosol | 6.3.1.2 | A17S_RS21850 | -
HBCD: 3-hydroxybutyryl-CoA dehydrogenase | 3-hydroxyadipyl-CoA + NAD+ => 2 H+ + NADH + 3-Oxoadipyl-CoA | cytosol | 1.1.1.157 | - | -
HDG3PACT: Hexadecanoyl(palmitoyl)-glycerol-3-phosphate O-acyltransferase | Glycerol 3-phosphate + fa6coa,Iso-C16:0 CoA Isohexadecanoyl-CoA <=> 1-hexadecanoyl-sn-glycerol 3-phosphate + CoA | cytosol | - | (WP_001272796.1 or A17S_RS20780) or (A17S_RS03100 and A17S_RS13600) | -
PGAMT: phosphoglucosamine mutase | D-Glucosamine 1-phosphate <=> D-Glucosamine 6-phosphate | cytosol | 5.4.2.10 | 1181773.3.4533_3.peg | -
SGAT: Stearoyl-glycerol-3-phosphate O-acyltransferase | Glycerol 3-phosphate + Stearoyl-CoA (n-C18:0CoA) => 1-octadecanoyl-sn-glycerol 3-phosphate + CoA | cytosol | - | (WP_001272796.1 or A17S_RS20780) or (A17S_RS13600 and A17S_RS03100) | -
TDG3PACT: Tetradecanoyl-CoA(myristoyl)-glycerol-3-phosphate O-acyltransferase | Glycerol 3-phosphate + Tetradecanoyl-CoA (n-C14:0CoA) <=> 1-tetradecanoyl-sn-glycerol 3-phosphate + CoA | cytosol | - | (WP_001272796.1 or A17S_RS20780) or (A17S_RS03100 and A17S_RS13600) | -
TDPAGTA: dTDP-4-amino-4,6-dideoxy-D-glucose transaminase | dTDP-4-dehydro-6-deoxy-alpha-D-glucose(2-) + L-glutamate => 2-Oxoglutarate + dTDP-4-amino-4,6-dideoxy-D-galactose | cytosol | 2.6.1.59 | A17S_RS22325 | -
TDPADGAT: dTDP-4-amino-4,6-dideoxy-D-glucose acetyltransferase | Acetyl-CoA + dTDP-4-amino-4,6-dideoxy-D-galactose => CoA + dTDP-4-acetamido-4,6-dideoxy-D-galactose + H+ | cytosol | 2.3.1.210 | A17S_RS22330 | -
TDPDRE: DTDP-4-Dehydrorhamnose 3, 5-Epimerase | dTDP-4-dehydro-6-deoxy-alpha-D-glucose(2-) => dTDP-4-dehydro-6-deoxy-L-mannose(2-) | cytosol | 5.1.3.13 | WP_001100791.1 or A17S_RS08890 | -
TECA5S140: myristoyl-lipoteichoic acid synthesis (n=24), linked, N-acetylglucosamine substituted | Myristoyllipoteichoic acid (n=24), linked, unsubstituted + 24 UDP-N-acetyl-alpha-D-glucosamine(2-) <=> 24 H+ + Myristoyllipoteichoic acid (n=24), linked, N-acetyl-D-glucosamine + 24 UDP | cytosol | 2.7.8.- | A17S_RS22360 | -
TECA5S160: palmitoyl-lipoteichoic acid synthesis (n=24), linked, N-acetylglucosamine substituted | Palmitoyllipoteichoic acid (n=24), linked, unsubstituted + 24 UDP-N-acetyl-alpha-D-glucosamine(2-) <=> 24 H+ + Palmitoyllipoteichoic acid (n=24), linked, N-acetyl-D-glucosamine + 24 UDP | cytosol | 2.7.8.- | A17S_RS22360 | -
TECA5S180: stearoyl-lipoteichoic acid synthesis (n=24), linked, N-acetylglucosamine substituted | Stearoyllipoteichoic acid (n=24), linked, unsubstituted + 24 UDP-N-acetyl-alpha-D-glucosamine(2-) <=> 24 H+ + Stearoyllipoteichoic acid (n=24), linked, N-acetyl-D-glucosamine + 24 UDP | cytosol | 2.7.8.- | A17S_RS22360 | -
TECA5SAI15: anteisopentadecanoyl-lipoteichoic acid synthesis (n=24), linked, N-acetylglucosamine substituted | Anteisopentadecanoyllipoteichoic acid (n=24), linked, unsubstituted + 24 UDP-N-acetyl-alpha-D-glucosamine(2-) <=> Anteisopentadecanoyllipoteichoic acid (n=24), linked, N-acetyl-D-glucosamine + 24 H+ + 24 UDP | cytosol | 2.7.8.- | A17S_RS22360 | -
TECA5SAI17: anteisoheptadecanoyl-lipoteichoic acid synthesis (n=24), linked, N-acetylglucosamine substituted | Anteisoheptadecanoyllipoteichoic acid (n=24), linked, unsubstituted + 24 UDP-N-acetyl-alpha-D-glucosamine(2-) <=> Anteisoheptadecanoyllipoteichoic acid (n=24), linked, N-acetyl-D-glucosamine + 24 H+ + 24 UDP | cytosol | 2.7.8.- | A17S_RS22360 | -
TECA5SI14: isotetradecanoyl-lipoteichoic acid synthesis (n=24), linked, N-acetylglucosamine substituted | Isotetradecanoyllipoteichoic acid (n=24), linked, unsubstituted + 24 UDP-N-acetyl-alpha-D-glucosamine(2-) <=> 24 H+ + Isotetradecanoyllipoteichoic acid (n=24), linked, N-acetyl-D-glucosamine + 24 UDP | cytosol | 2.7.8.- | A17S_RS22360 | -
TECA5SI15: isopentadecanoyl-lipoteichoic acid synthesis (n=24), linked, N-acetylglucosamine substituted | Isopentadecanoyllipoteichoic acid (n=24), linked, unsubstituted + 24 UDP-N-acetyl-alpha-D-glucosamine(2-) <=> 24 H+ + Isopentadecanoyllipoteichoic acid (n=24), linked, N-acetyl-D-glucosamine + 24 UDP | cytosol | 2.7.8.- | A17S_RS22360 | -
TECA5SI16: isohexadecanoyl-lipoteichoic acid synthesis (n=24), linked, N-acetylglucosamine substituted | Isohexadecanoyllipoteichoic acid (n=24), linked, unsubstituted + 24 UDP-N-acetyl-alpha-D-glucosamine(2-) <=> 24 H+ + Isohexadecanoyllipoteichoic acid (n=24), linked, N-acetyl-D-glucosamine + 24 UDP | cytosol | 2.7.8.- | A17S_RS22360 | -
TECA5SI17: isoheptadecanoyl-lipoteichoic acid synthesis (n=24), linked, N-acetylglucosamine substituted | Isoheptadecanoyllipoteichoic acid (n=24), linked, unsubstituted + 24 UDP-N-acetyl-alpha-D-glucosamine(2-) <=> 24 H+ + Isoheptadecanoyllipoteichoic acid (n=24), linked, N-acetyl-D-glucosamine + 24 UDP | cytosol | 2.7.8.- | A17S_RS22360 | -
UAPGR: UDP-N-acetylenolpyruvoylglucosamine reductase | H+ + NADPH + UDP-N-acetyl-3-O-(1-carboxyvinyl)-D-glucosamine => NADP+ + UDP-N-acetylmuramate | cytosol | 1.1.1.158 | WP_001016654.1 or A17S_RS21135 | -
UAMAS: UDP-N-acetylmuramoyl-L-alanine synthetase | L-alanine + ATP + UDP-N-acetylmuramate => ADP + H+ + phosphate + UDP-N-acetylmuramoyl-L-alanine | cytosol | 6.3.2.8 | A17S_RS18110 or (WP_000919226.1 or WP_000030923.1) | -
UAMAGS: UDP-N-acetylmuramoyl-L-alanyl-D-glutamate synthetase | ATP + D-Glutamate + UDP-N-acetylmuramoyl-L-alanine => ADP + H+ + phosphate + UDP-N-acetylmuramoyl-L-alanyl-D-glutamate | cytosol | 6.3.2.9 | A17S_RS18125 | -
AMAGLL: UDP-N-acetylmuramoyl-L-alanyl-D-glutamate:L-lysine ligase | ATP + L-lysine + UDP-N-acetylmuramoyl-L-alanyl-D-glutamate <=> ADP + H+ + phosphate + UDP-N-acetylmuramoyl-L-alanyl-alpha-D-glutamyl-L-lysine | cytosol | - | WP_000192752.1 or A17S_RS04540 | -
UAAGDS: UDP-N-acetylmuramoyl-L-alanyl-D-glutamyl-meso-2,6-diaminopimelate synthetase | meso-2,6-Diaminoheptanedioate + ATP + UDP-N-acetylmuramoyl-L-alanyl-D-glutamate => ADP + H+ + phosphate + UDP-N-acetylmuramoyl-L-alanyl-D-gamma-glutamyl-meso-2,6-diaminopimelate | cytosol | 6.3.2.13 | A17S_RS18140 | -
UGMDDS: UDP-N-acetylmuramoyl-L-alanyl-D-glutamyl-meso-2,6-diaminopimeloyl-D-alanyl-D-alanine synthetase | D-Alanyl-D-alanine + ATP + UDP-N-acetylmuramoyl-L-alanyl-D-gamma-glutamyl-meso-2,6-diaminopimelate => ADP + H+ + phosphate + UDP-N-acetylmuramoyl-L-alanyl-D-glutamyl-meso-2,6-diaminopimeloyl-D-alanyl-D-alanine | cytosol | 6.3.2.15 | - | -
PAPPT3: phospho-N-acetylmuramoyl-pentapeptide-transferase (meso-2,6-diaminopimelate) | Undecaprenyl phosphate + UDP-N-acetylmuramoyl-L-alanyl-D-glutamyl-meso-2,6-diaminopimeloyl-D-alanyl-D-alanine => Undecaprenyl-diphospho-N-acetylmuramoyl-L-alanyl-D-glutamyl-meso-2,6-diaminopimeloyl-D-alanyl-D-alanine + UMP | cytosol | 2.7.8.13 | WP_000964131.1 or A17S_RS18130 | -
UAGPT3: UDP-N-acetylglucosamine-N-acetylmuramyl-(pentapeptide)pyrophosphoryl-undecaprenol N-acetylglucosamine transferase | UDP-N-acetyl-alpha-D-glucosamine(2-) + Undecaprenyl-diphospho-N-acetylmuramoyl-L-alanyl-D-glutamyl-meso-2,6-diaminopimeloyl-D-alanyl-D-alanine => H+ + Undecaprenyl-diphospho-N-acetylmuramoyl-(N-acetylglucosamine)-L-ala-D-glu-meso-2,6-diaminopimeloyl-D-ala-D-ala + UDP | cytosol | 2.4.1.227 | A17S_RS18115 or WP_000016562.1 | -
GLNSP3: glutamine synthetase (uaagmda) | ATP + Ammonium + Undecaprenyl-diphospho-N-acetylmuramoyl-(N-acetylglucosamine)-L-ala-D-glu-meso-2,6-diaminopimeloyl-D-ala-D-ala => ADP + H+ + phosphate + Undecaprenyl-diphospho-N-acetylmuramoyl-(N-acetylglucosamine)-L-alanyl-D-glutaminyl-meso-2,6-diaminopimeloyl-D-alanyl-D-alanine | cytosol | 6.3.1.2 | A17S_RS21850 | -
PEPGLY: Peptidoglycan subunit synthesis | Peptidoglycan polymer (n-1 subunits) + H+ + Undecaprenyl-diphospho-N-acetylmuramoyl-(N-acetylglucosamine)-L-ala-D-glu-meso-2,6-diaminopimeloyl-D-ala-D-ala => Peptidoglycan polymer (n subunits) + CO2 + Undecaprenyl diphosphate | cytosol | - | A17S_RS17810 or A17S_RS01560 | -
UDCPDP: undecaprenyl-diphosphatase | H2O + Undecaprenyl diphosphate => H+ + phosphate + Undecaprenyl phosphate | cytosol | 3.6.1.27 | WP_001305111.1 or A17S_RS03110 or WP_000892317.1 | -
ACGAMT: UDP-N-acetylglucosamine:undecaprenylphosphate N-acetylglucosamine -1-phosphate transferase | UDP-N-acetyl-alpha-D-glucosamine(2-) + Undecaprenyl phosphate => UMP + Undecaprenyl diphospho N-acetyl-glucosamine | cytosol | 2.7.8.33 | A17S_RS22360 | -
PAPPT2: phospho-N-acetylmuramoyl-pentapeptide-transferase (gamma-glutamate) | UDP-N-acetylmuramoyl-L-alanyl-gamma-D-glutamyl-L-lysyl-D-alanyl-D-alanine + Undecaprenyl phosphate => Undecaprenyl-diphospho-N-acetylmuramoyl-L-alanyl-gamma-D-glutamyl-L-lysyl-D-alanyl-D-alanine + UMP | cytosol | 2.7.8.13 | A17S_RS18130 or WP_000964131.1 | -
UAGPT2: UDP-N-acetylglucosamine-N-acetylmuramyl-(pentapeptide)pyrophosphoryl-undecaprenol N-acetylglucosamine transferase | Undecaprenyl-diphospho-N-acetylmuramoyl-L-alanyl-gamma-D-glutamyl-L-lysyl-D-alanyl-D-alanine + UDP-N-acetyl-alpha-D-glucosamine(2-) => H+ + Undecaprenyl-diphospho-N-acetylmuramoyl-(N-acetylglucosamine)-L-alanyl-gamma-D-glutamyl-L-lysyl-D-alanyl-D-alanine + UDP | cytosol | 2.4.1.227 | A17S_RS18115 or WP_000016562.1 | -
GLNSP2: glutamine synthetase (uaaGgla) | ATP + Ammonium + Undecaprenyl-diphospho-N-acetylmuramoyl-(N-acetylglucosamine)-L-alanyl-gamma-D-glutamyl-L-lysyl-D-alanyl-D-alanine => ADP + H+ + phosphate + Undecaprenyl-diphospho-N-acetylmuramoyl-(N-acetylglucosamine)-L-alanyl-D-isoglutaminyl-L-lysyl-D-alanyl-D-alanine | cytosol | 6.3.1.2 | A17S_RS21850 | -
UDCPDPS: Undecaprenyl diphosphate synthase | Farnesyl diphosphate + 8 Isopentenyl diphosphate => 8 Diphosphate + Undecaprenyl diphosphate | cytosol | 2.5.1.31 | A17S_RS17695 | -
URFGTT | 2-Octaprenyl-6-methoxy-1,4-benzoquinone + S-Adenosyl-L-methionine => 2-Octaprenyl-3-methyl-6-methoxy-1,4-benzoquinone + S-Adenosyl-L-homocysteine + H+ | cytosol | 2.1.1.- | 1181773.3.370_13.peg | -

Genes: A17S_RS22360, WP_000192752.1, A17S_RS04540, A17S_RS18130, WP_000964131.1, A17S_RS07025, A17S_RS07030, WP_000372316.1, WP_000423737.1, A17S_RS13395, A17S_RS01670, 1181773.3.249_5_4.peg, A17S_RS21850, WP_001272796.1, A17S_RS20780, A17S_RS03100, A17S_RS13600, A17S_RS17810, A17S_RS01560, 1181773.3.4533_3.peg, A17S_RS22330, A17S_RS22325, WP_001100791.1, A17S_RS08890, A17S_RS18140, A17S_RS18115, WP_000016562.1, A17S_RS18125, A17S_RS18110, WP_000919226.1, WP_000030923.1, WP_001016654.1, A17S_RS21135, WP_001305111.1, A17S_RS03110, WP_000892317.1, A17S_RS17695, 1181773.3.370_13.peg